One subsystem of Path2Models BMID000000141044, a genome-scale metabolic model of Acetobacter pasteurianus (strain NBRC 3283 / LMG 1513 / CCTM 1153): 8 reactions and 6 genes.
The model assigns no subsystems; reactions are grouped by the KEGG pathway of their KEGG reaction, so a group may be only a fragment of its pathway. Arrows are two-way because the pipeline did not curate directions.

reaction | equation | compartment | EC | gene rule | PMID
2-Oxoadipate:lipoamde 2-oxidoreductase(decarboxylating and acceptor-succinylating) | 2 H(+) + 2-oxoadipate(2-) + Enzyme N6-(lipoyl)lysine <-> CO(2) + [Dihydrolipoyllysine-residue succinyltransferase] S-glutaryldihydrolipoyllysine | intracellular | 1.2.4.2 | APA01_07660 | -
Glutaryl-CoA:dihydrolipoamide S-succinyltransferase | dihydrolipoylprotein + glutaryl-CoA(5-) <-> CoA + [Dihydrolipoyllysine-residue succinyltransferase] S-glutaryldihydrolipoyllysine | intracellular | 2.3.1.61 | APA01_07670 | -
L-lysine carboxy-lyase (cadaverine-forming) | H(+) + L-lysinium(1+) <-> CO(2) + cadaverine | intracellular | 4.1.1.18 | MetaCyc_GI0T_2679_MONOMER | -
L-Lysine 2,3-aminomutase | L-lysinium(1+) <-> (3S)-3,6-diammoniohexanoate | intracellular | 5.4.3.2 | APA01_02760 or MetaCyc_GI0T_276_MONOMER | -
(3S)-3,6-Diaminohexanoate 5,6-aminomutase | (3S)-3,6-diammoniohexanoate <-> (3S,5S)-3,5-diammoniohexanoate | intracellular | 5.4.3.3 | - | -
L-erythro-3,5-diaminohexanoate:NAD+ oxidoreductase (deaminating) | H(+) + NADH(2-) + NH4(+) + (5S)-5-amino-3-oxohexanoic acid zwitterion <-> (3S,5S)-3,5-diammoniohexanoate + H2O + NAD(+) | intracellular | 1.4.1.11, 1.4.1.- | - | -
4-Trimethylammoniobutanal:NAD+ 1-oxidoreductase | H2O + NAD(+) + 4-trimethylammoniobutanal <-> 2 H(+) + NADH(2-) + 4-(trimethylammonio)butanoate | intracellular | 1.2.1.3, 1.2.1.47 | APA01_20430 | -
L-3-Aminobutyryl-CoA ammonia-lyase | NH4(+) + crotonoyl-CoA(4-) <-> L-3-aminobutanoyl-CoA(3-) | intracellular | 4.3.1.14 | - | -

Genes: APA01_07660, APA01_02760, MetaCyc_GI0T_276_MONOMER, APA01_20430, APA01_07670, MetaCyc_GI0T_2679_MONOMER

Subsystem: Lysine degradation